A KEGG organism pathway
Organism: Pseudomonas umsongensis (Prokaryotes > Bacteria > other Gammaproteobacteria > Pseudomonas)
The steps and any description are KEGG's general ones. This genome's genes are matched to them by orthology.
Only part of this genome's gene assignments is listed here. (part 2 of 2)

Reaction sequence 13
(1) GTP => (8S)-3',8-Cyclo-7,8-dihydroguanosine 5'-triphosphate. GTP + S-Adenosyl-L-methionine + Reduced acceptor <=> (8S)-3',8-Cyclo-7,8-dihydroguanosine 5'-triphosphate + 5'-Deoxyadenosine + L-Methionine + Acceptor (R09394, EC 4.1.99.22). Catalysed by GTP 3',8-cyclase: HGP31_23880.
(2) (8S)-3',8-Cyclo-7,8-dihydroguanosine 5'-triphosphate => Precursor Z. (8S)-3',8-Cyclo-7,8-dihydroguanosine 5'-triphosphate + H2O <=> Precursor Z + Diphosphate (R11372, EC 4.6.1.17). Catalysed by cyclic pyranopterin monophosphate synthase: moaC (HGP31_04995).
(3) Precursor Z => Molybdopterin. Precursor Z + 2 Thiocarboxy-[sulfur-carrier protein] <=> Molybdopterin + 2 Sulfur-carrier protein (R09395, EC 2.8.1.12). Catalysed by molybdopterin synthase catalytic subunit: moaE (HGP31_05005).
(4) Molybdopterin => Adenylated molybdopterin. ATP + Molybdopterin <=> Diphosphate + Adenylated molybdopterin (R09726, EC 2.7.7.75). Catalysed by molybdopterin adenylyltransferase: moaB (HGP31_23250).
(5) Adenylated molybdopterin => Molybdoenzyme molybdenum cofactor. Adenylated molybdopterin + Molybdate <=> Molybdoenzyme molybdenum cofactor + AMP + H2O (R09735, EC 2.10.1.1). Catalysed by molybdopterin molybdotransferase: HGP31_23245.

Reaction sequence 14
(1) IMP => N6-(1,2-Dicarboxyethyl)-AMP. GTP + IMP + L-Aspartate <=> GDP + Orthophosphate + N6-(1,2-Dicarboxyethyl)-AMP (R01135, EC 6.3.4.4). Catalysed by adenylosuccinate synthase: HGP31_02900.
(2) N6-(1,2-Dicarboxyethyl)-AMP => AMP. N6-(1,2-Dicarboxyethyl)-AMP <=> Fumarate + AMP (R01083, EC 4.3.2.2). Catalysed by adenylosuccinate lyase: purB (HGP31_20245).
(3) AMP => ADP. ATP + AMP <=> 2 ADP (R00127, EC 2.7.4.3). Catalysed by adenylate kinase: adk (HGP31_05785).
(4) ADP => ATP. ATP + NDP <=> ADP + Nucleoside triphosphate (R00331, EC 2.7.4.6). Catalysed by nucleoside-diphosphate kinase: ndk.

Reaction sequence 15
(1) Octanoyl-[acp] => [Lipoyl-carrier protein E2]-N6-octanoyl-L-lysine. Octanoyl-[acp] + Lipoyl-carrier protein E2 <=> [Lipoyl-carrier protein E2]-N6-octanoyl-L-lysine + Acyl-carrier protein (R12427, EC 2.3.1.181). Catalysed by lipoyl(octanoyl) transferase: lipB (HGP31_27610).
(2) [Lipoyl-carrier protein E2]-N6-octanoyl-L-lysine => Enzyme N6-(dihydrolipoyl)lysine. [Lipoyl-carrier protein E2]-N6-octanoyl-L-lysine + [Fe-S] cluster scaffold protein carrying a [4Fe-4S]2+ cluster + 2 S-Adenosyl-L-methionine + 2 Reduced [2Fe-2S] ferredoxin + 8 H+ <=> Enzyme N6-(dihydrolipoyl)lysine + [Fe-S] cluster scaffold protein + 2 Hydrogen sulfide + 4 Fe2+ + 2 L-Methionine + 2 5'-Deoxyadenosine + 2 Oxidized [2Fe-2S] ferredoxin (R12423, EC 2.8.1.8). Catalysed by lipoyl synthase: lipA (HGP31_20040), lipA (HGP31_27605).
(3) From the substrate of step 1: Octanoyl-[acp] => [Glycine cleavage system H]-N6-octanoyl-L-lysine. Octanoyl-[acp] + Glycine cleavage system H <=> [Glycine cleavage system H]-N6-octanoyl-L-lysine + Acyl-carrier protein (R12428, EC 2.3.1.181). Catalysed by lipoyl(octanoyl) transferase: lipB.
(4) [Glycine cleavage system H]-N6-octanoyl-L-lysine => Dihydrolipoylprotein. [Glycine cleavage system H]-N6-octanoyl-L-lysine + [Fe-S] cluster scaffold protein carrying a [4Fe-4S]2+ cluster + 2 S-Adenosyl-L-methionine + 2 Reduced [2Fe-2S] ferredoxin + 8 H+ <=> Dihydrolipoylprotein + [Fe-S] cluster scaffold protein + 2 Hydrogen sulfide + 4 Fe2+ + 2 L-Methionine + 2 5'-Deoxyadenosine + 2 Oxidized [2Fe-2S] ferredoxin (R12424, EC 2.8.1.8). Catalysed by lipoyl synthase: lipA.

Reaction sequence 16
(1) L-Glutamate => gamma-L-Glutamyl-L-cysteine. ATP + L-Glutamate + L-Cysteine <=> ADP + Orthophosphate + gamma-L-Glutamyl-L-cysteine (R00894, EC 6.3.2.2). Catalysed by glutamate---cysteine ligase: HGP31_01575.
(2) gamma-L-Glutamyl-L-cysteine => Glutathione. ATP + gamma-L-Glutamyl-L-cysteine + Glycine <=> ADP + Orthophosphate + Glutathione (R00497, EC 6.3.2.3). Catalysed by glutathione synthase: gshB (HGP31_29320).

Reaction sequence 17 (genes listed for only part of it)
(1) Uroporphyrinogen III => Precorrin 2. Reaction R03194 (cobA, HGP31_30155), as in step 6 of reaction sequence 6.
(2) Precorrin 2 => Sirohydrochlorin. Reaction R03947 (cobA), as in step 7 of reaction sequence 6.
(3) Sirohydrochlorin => Cobalt-sirohydrochlorin. Reaction R05807.
(4) Cobalt-sirohydrochlorin => Cobalt-factor III. Cobalt-sirohydrochlorin + S-Adenosyl-L-methionine <=> Cobalt-factor III + S-Adenosyl-L-homocysteine (R05808, EC 2.1.1.151). Catalysed by precorrin-2/cobalt-factor-2 C20-methyltransferase: HGP31_03295.
(5) Cobalt-factor III => Cobalt-precorrin 4. S-Adenosyl-L-methionine + Cobalt-factor III + Reduced acceptor <=> S-Adenosyl-L-homocysteine + Cobalt-precorrin 4 + Acceptor (R11580, EC 2.1.1.272). Catalysed by cobalt-precorrin 5A hydrolase / cobalt-factor III methyltransferase / precorrin-3B C17-methyltransferase: cobJ (HGP31_03300).
(6) Cobalt-precorrin 4 => Cobalt-precorrin 5A. Cobalt-precorrin 4 + S-Adenosyl-L-methionine <=> Cobalt-precorrin 5A + S-Adenosyl-L-homocysteine (R05810, EC 2.1.1.271). Catalysed by precorrin-4/cobalt-precorrin-4 C11-methyltransferase: cobM (HGP31_17090).
(7) Cobalt-precorrin 5A => Cobalt-precorrin 5B. Cobalt-precorrin 5A + H2O <=> Cobalt-precorrin 5B + Acetaldehyde (R07772, EC 3.7.1.12). Catalysed by cobalt-precorrin 5A hydrolase: HGP31_17085; cobalt-precorrin 5A hydrolase / cobalt-factor III methyltransferase / precorrin-3B C17-methyltransferase: cobJ.
(8) Cobalt-precorrin 5B => Cobalt-precorrin 6. Cobalt-precorrin 5B + S-Adenosyl-L-methionine <=> Cobalt-precorrin 6 + S-Adenosyl-L-homocysteine (R07773, EC 2.1.1.195). Catalysed by cobalt-precorrin-5B (C1)-methyltransferase: HGP31_03270.
(9) Cobalt-precorrin 6 => Cobalt-dihydro-precorrin 6. Cobalt-precorrin 6 + NADH + H+ <=> Cobalt-dihydro-precorrin 6 + NAD+ (R05812, EC 1.3.1.106). Catalysed by precorrin-6A/cobalt-precorrin-6A reductase: HGP31_03265.
(10) Cobalt-dihydro-precorrin 6 => Cobalt-precorrin 7. Cobalt-dihydro-precorrin 6 + S-Adenosyl-L-methionine <=> Cobalt-precorrin 7 + S-Adenosyl-L-homocysteine + CO2 (R07774, EC 2.1.1.196). Catalysed by precorrin-6B C5,15-methyltransferase / cobalt-precorrin-6B C5,C15-methyltransferase: cbiE (HGP31_03275).
(11) Cobalt-precorrin 7 => Cobalt-precorrin 8. Cobalt-precorrin 7 + S-Adenosyl-L-methionine <=> Cobalt-precorrin 8 + S-Adenosyl-L-homocysteine (R07775, EC 2.1.1.289). Catalysed by precorrin-6B C5,15-methyltransferase / cobalt-precorrin-6B C5,C15-methyltransferase: cbiE.
(12) Cobalt-precorrin 8 <=> Cobyrinate (R05814, EC 5.4.99.60). Catalysed by precorrin-8X/cobalt-precorrin-8 methylmutase: HGP31_03290.
(13) Cobyrinate => Cob(II)yrinate a,c diamide. Cobyrinate + 2 L-Glutamine + 2 ATP + 2 H2O <=> Cob(II)yrinate a,c diamide + 2 L-Glutamate + 2 ADP + 2 Orthophosphate (R05815, EC 6.3.5.11). Catalysed by cobyrinic acid a,c-diamide synthase: HGP31_08735.

Reaction sequence 18
(1) Uroporphyrinogen III => Precorrin 2. Reaction R03194 (cobA, HGP31_30155), as in step 6 of reaction sequence 6.
(2) Precorrin 2 => Precorrin 3A. S-Adenosyl-L-methionine + Precorrin 2 <=> S-Adenosyl-L-homocysteine + Precorrin 3A + H+ (R03948, EC 2.1.1.130). Catalysed by precorrin-2/cobalt-factor-2 C20-methyltransferase: HGP31_03295.
(3) Precorrin 3A => Precorrin 3B. Precorrin 3A + Oxygen + NADH + H+ <=> Precorrin 3B + NAD+ + H2O (R05217, EC 1.14.13.83). Catalysed by precorrin-3B synthase: cobG (HGP31_03285).
(4) Precorrin 3B => Precorrin 4. S-Adenosyl-L-methionine + Precorrin 3B <=> S-Adenosyl-L-homocysteine + Precorrin 4 (R05180, EC 2.1.1.131). Catalysed by cobalt-precorrin 5A hydrolase / cobalt-factor III methyltransferase / precorrin-3B C17-methyltransferase: cobJ.
(5) Precorrin 4 => Precorrin 5. S-Adenosyl-L-methionine + Precorrin 4 <=> S-Adenosyl-L-homocysteine + Precorrin 5 (R05181, EC 2.1.1.133). Catalysed by precorrin-4/cobalt-precorrin-4 C11-methyltransferase: cobM.
(6) Precorrin 5 => Precorrin 6X. Precorrin 6X + Acetate + S-Adenosyl-L-homocysteine <=> Precorrin 5 + S-Adenosyl-L-methionine + H2O (R05219, EC 2.1.1.152). Catalysed by precorrin-6A synthase: HGP31_12620.
(7) Precorrin 6X => Precorrin 6Y. Precorrin 6Y + NADP+ <=> Precorrin 6X + NADPH + H+ (R05150, EC 1.3.1.54). Catalysed by precorrin-6A/cobalt-precorrin-6A reductase: HGP31_03265.
(8) Precorrin 6Y => Precorrin 8X. 2 S-Adenosyl-L-methionine + Precorrin 6Y <=> 2 S-Adenosyl-L-homocysteine + Precorrin 8X + CO2 (R05149, EC 2.1.1.132). Catalysed by precorrin-6B C5,15-methyltransferase / cobalt-precorrin-6B C5,C15-methyltransferase: cbiE.
(9) Precorrin 8X <=> Hydrogenobyrinate (R05177, EC 5.4.99.61). Catalysed by precorrin-8X/cobalt-precorrin-8 methylmutase: HGP31_03290.
(10) Hydrogenobyrinate => Hydrogenobyrinate a,c diamide. Hydrogenobyrinate + 2 L-Glutamine + 2 ATP + 2 H2O <=> Hydrogenobyrinate a,c diamide + 2 Orthophosphate + 2 L-Glutamate + 2 ADP (R05224, EC 6.3.5.9). Catalysed by cobyrinic acid a,c-diamide synthase: HGP31_08735.
(11) Hydrogenobyrinate a,c diamide => Cob(II)yrinate a,c diamide. Hydrogenobyrinate a,c diamide + Cobalt ion + ATP + H2O <=> Cob(II)yrinate a,c diamide + Orthophosphate + ADP + H+ (R05227, EC 6.6.1.2). Catalysed by cobaltochelatase CobN: cobN (HGP31_17065).

Reaction sequence 19 (genes listed for only part of it)
(1) Sulfur-carrier protein => Adenylyl-[sulfur-carrier protein]. Reaction R07459.
(2) Adenylyl-[sulfur-carrier protein] => Thiocarboxy-[sulfur-carrier protein]. [Enzyme]-S-sulfanylcysteine + Adenylyl-[sulfur-carrier protein] + Reduced acceptor <=> AMP + Thiocarboxy-[sulfur-carrier protein] + [Enzyme]-cysteine + Acceptor (R07461, EC 2.8.1.4). Catalysed by tRNA uracil 4-sulfurtransferase: thiI (HGP31_01995).
(3) New starting compound: Glycine => Iminoglycine. Glycine + Oxygen <=> Iminoglycine + Hydrogen peroxide (R07463, EC 1.4.3.19). Catalysed by glycine oxidase: HGP31_16710, thiO (HGP31_26915).
(4) 1-Deoxy-D-xylulose 5-phosphate + Iminoglycine + Thiocarboxy-[sulfur-carrier protein] => 2-[(2R,5Z)-2-Carboxy-4-methylthiazol-5(2H)-ylidene]ethyl phosphate. 1-Deoxy-D-xylulose 5-phosphate + Iminoglycine + Thiocarboxy-[sulfur-carrier protein] <=> 2-[(2R,5Z)-2-Carboxy-4-methylthiazol-5(2H)-ylidene]ethyl phosphate + Sulfur-carrier protein + 2 H2O (R10247, EC 2.8.1.10). Catalysed by thiazole synthase: HGP31_29420.
(5) 2-[(2R,5Z)-2-Carboxy-4-methylthiazol-5(2H)-ylidene]ethyl phosphate => 2-(2-Carboxy-4-methylthiazol-5-yl)ethyl phosphate. Reaction R09977.
(6) New starting compound: Aminoimidazole ribotide => 4-Amino-2-methyl-5-(phosphooxymethyl)pyrimidine. Aminoimidazole ribotide + S-Adenosyl-L-methionine <=> 4-Amino-2-methyl-5-(phosphooxymethyl)pyrimidine + 5'-Deoxyadenosine + L-Methionine + Formate + CO (R03472, EC 4.1.99.17). Catalysed by phosphomethylpyrimidine synthase: thiC (HGP31_02715).
(7) 4-Amino-2-methyl-5-(phosphooxymethyl)pyrimidine => 4-Amino-5-hydroxymethyl-2-methylpyrimidine diphosphate. ATP + 4-Amino-2-methyl-5-(phosphooxymethyl)pyrimidine <=> ADP + 4-Amino-5-hydroxymethyl-2-methylpyrimidine diphosphate (R04509, EC 2.7.4.7). Catalysed by hydroxymethylpyrimidine/phosphomethylpyrimidine kinase: HGP31_27515.
(8) 4-Amino-5-hydroxymethyl-2-methylpyrimidine diphosphate + 2-(2-Carboxy-4-methylthiazol-5-yl)ethyl phosphate => Thiamin monophosphate. 4-Amino-5-hydroxymethyl-2-methylpyrimidine diphosphate + 2-(2-Carboxy-4-methylthiazol-5-yl)ethyl phosphate <=> Thiamin monophosphate + Diphosphate + CO2 (R10712, EC 2.5.1.3). Catalysed by thiamine-phosphate pyrophosphorylase: HGP31_27520.
(9) Thiamin monophosphate => Thiamin diphosphate. ATP + Thiamin monophosphate <=> ADP + Thiamin diphosphate (R00617, EC 2.7.4.16). Catalysed by thiamine-monophosphate kinase: thiL (HGP31_27905).

Reaction sequence 20
(1) L-Glutamine => Carbamoyl phosphate. 2 ATP + L-Glutamine + HCO3- + H2O <=> 2 ADP + Orthophosphate + L-Glutamate + Carbamoyl phosphate (R00575, EC 6.3.5.5). Catalysed by carbamoyl-phosphate synthase large subunit: carB (HGP31_04045); carbamoyl-phosphate synthase small subunit: carA (HGP31_04040).
(2) Carbamoyl phosphate => N-Carbamoyl-L-aspartate. Carbamoyl phosphate + L-Aspartate <=> Orthophosphate + N-Carbamoyl-L-aspartate (R01397, EC 2.1.3.2). Catalysed by aspartate carbamoyltransferase catalytic subunit: HGP31_29345.
(3) N-Carbamoyl-L-aspartate => (S)-Dihydroorotate. (S)-Dihydroorotate + H2O <=> N-Carbamoyl-L-aspartate (R01993, EC 3.5.2.3). Catalysed by dihydroorotase: pyrC (HGP31_25965), HGP31_29350.
(4) (S)-Dihydroorotate => Orotate. (S)-Dihydroorotate + Quinone <=> Orotate + Hydroquinone (R01868, EC 1.3.5.2). Catalysed by dihydroorotate dehydrogenase: HGP31_22635.
(5) Orotate + 5-Phospho-alpha-D-ribose 1-diphosphate => Orotidine 5'-phosphate. Orotidine 5'-phosphate + Diphosphate <=> Orotate + 5-Phospho-alpha-D-ribose 1-diphosphate (R01870, EC 2.4.2.10). Catalysed by orotate phosphoribosyltransferase: pyrE (HGP31_00125).
(6) Orotidine 5'-phosphate => UMP. Orotidine 5'-phosphate <=> UMP + CO2 (R00965, EC 4.1.1.23). Catalysed by orotidine-5'-phosphate decarboxylase: pyrF (HGP31_24135).

Reaction sequence 21 (genes listed for only part of it)
(1) L-Tryptophan => L-Formylkynurenine. L-Tryptophan + Oxygen <=> L-Formylkynurenine (R00678, EC 1.13.11.11). Catalysed by tryptophan 2,3-dioxygenase: kynA (HGP31_03810).
(2) L-Formylkynurenine => L-Kynurenine. L-Formylkynurenine + H2O <=> Formate + L-Kynurenine (R01959, EC 3.5.1.9). Catalysed by arylformamidase: kynB (HGP31_03805).
(3) L-Kynurenine => 3-Hydroxy-L-kynurenine. Reaction R01960.
(4) 3-Hydroxy-L-kynurenine => 3-Hydroxyanthranilate. 3-Hydroxy-L-kynurenine + H2O <=> 3-Hydroxyanthranilate + L-Alanine (R02668, EC 3.7.1.3). Catalysed by kynureninase: kynU (HGP31_03845).
(5) 3-Hydroxyanthranilate => 2-Amino-3-carboxymuconate semialdehyde. Reaction R02665.
(6) 2-Amino-3-carboxymuconate semialdehyde => Quinolinate. Quinolinate + H2O <=> 2-Amino-3-carboxymuconate semialdehyde (R04293). Non-enzymatic.
(7) Quinolinate => Nicotinate D-ribonucleotide. Reaction R03348 (HGP31_04150), as in step 3 of reaction sequence 10.
(8) Nicotinate D-ribonucleotide => Deamino-NAD+. Reaction R03005 (nadD), as in step 4 of reaction sequence 10.
(9) Deamino-NAD+ => NAD+. Reaction R00189 (nadE), as in step 5 of reaction sequence 10.

Reaction sequence 22 (genes listed for only part of it)
(1) L-Valine <=> 3-Methyl-2-oxobutanoic acid. L-Valine + 2-Oxoglutarate <=> 3-Methyl-2-oxobutanoic acid + L-Glutamate (R01214, EC 2.6.1.42). Catalysed by branched-chain amino acid aminotransferase: HGP31_05090, HGP31_14015.
(2) 3-Methyl-2-oxobutanoic acid => 2-Dehydropantoate. 5,10-Methylenetetrahydrofolate + 3-Methyl-2-oxobutanoic acid + H2O <=> Tetrahydrofolate + 2-Dehydropantoate (R01226, EC 2.1.2.11). Catalysed by 3-methyl-2-oxobutanoate hydroxymethyltransferase: panB (HGP31_26710).
(3) 2-Dehydropantoate => (R)-Pantoate. (R)-Pantoate + NADP+ <=> 2-Dehydropantoate + NADPH + H+ (R02472, EC 1.1.1.169). Catalysed by 2-dehydropantoate 2-reductase: HGP31_21410, HGP31_25000.
(4) New starting compound: L-Aspartate => beta-Alanine. Reaction R00489.
(5) (R)-Pantoate + beta-Alanine => Pantothenate. ATP + (R)-Pantoate + beta-Alanine <=> AMP + Diphosphate + Pantothenate (R02473, EC 6.3.2.1). Catalysed by pantoate--beta-alanine ligase: HGP31_18880, HGP31_26715.

Reaction sequence 23 (genes listed for only part of it)
(1) Tetrahydrofolate => 5,10-Methylenetetrahydrofolate. 5,10-Methylenetetrahydrofolate + Glycine + H2O <=> Tetrahydrofolate + L-Serine (R00945, EC 2.1.2.1). Catalysed by glycine hydroxymethyltransferase: HGP31_20035, HGP31_27105, HGP31_28845.
(2) 5,10-Methylenetetrahydrofolate <=> 5,10-Methenyltetrahydrofolate. 5,10-Methylenetetrahydrofolate + NADP+ <=> 5,10-Methenyltetrahydrofolate + NADPH (R01220, EC 1.5.1.5). Catalysed by methylenetetrahydrofolate dehydrogenase (NADP+) / methenyltetrahydrofolate cyclohydrolase: folD (HGP31_13390), folD (HGP31_18490), folD (HGP31_21090).
(3) 5,10-Methenyltetrahydrofolate <=> 10-Formyltetrahydrofolate. 5,10-Methenyltetrahydrofolate + H2O <=> 10-Formyltetrahydrofolate + H+ (R01655, EC 3.5.4.9). Catalysed by methylenetetrahydrofolate dehydrogenase (NADP+) / methenyltetrahydrofolate cyclohydrolase: folD.
(4) 10-Formyltetrahydrofolate => Tetrahydrofolate. Reaction R00943.

Further reactions
- 1,4-Dihydroxy-2-naphthoyl-CoA => 1,4-Dihydroxy-2-naphthoate. 1,4-Dihydroxy-2-naphthoyl-CoA + H2O <=> 1,4-Dihydroxy-2-naphthoate + CoA (R07262, EC 3.1.2.28). Catalysed by 1,4-dihydroxy-2-naphthoyl-CoA hydrolase: HGP31_24170.
- Demethylmenaquinol => Menaquinol. Demethylmenaquinol + S-Adenosyl-L-methionine <=> Menaquinol + S-Adenosyl-L-homocysteine (R09736, EC 2.1.1.163). Catalysed by demethylmenaquinone methyltransferase / 2-methoxy-6-polyprenyl-1,4-benzoquinol methylase: ubiE.
- Coproporphyrin III => Fe-coproporphyrin III. Fe-coproporphyrin III + 2 H+ <=> Coproporphyrin III + Fe2+ (R11329, EC 4.99.1.9). Catalysed by protoporphyrin/coproporphyrin ferrochelatase: hemH.
- D-Glucose 1-phosphate => UDP-glucose. UTP + D-Glucose 1-phosphate <=> Diphosphate + UDP-glucose (R00289, EC 2.7.7.9). Catalysed by UTP--glucose-1-phosphate uridylyltransferase: galU (HGP31_16715).
- UDP-glucose => UDP-glucuronate. UDP-glucose + H2O + 2 NAD+ <=> UDP-glucuronate + 2 NADH + 2 H+ (R00286, EC 1.1.1.22). Catalysed by UDPglucose 6-dehydrogenase: HGP31_16000.
- 3-Aminopropanal => beta-Alanine. 3-Aminopropanal + NAD+ + H2O <=> beta-Alanine + NADH + H+ (R00904, EC 1.2.1.3). Catalysed by aldehyde dehydrogenase (NAD+): HGP31_12860, HGP31_15800, HGP31_15865, HGP31_19150.
- 8-Amino-7-(carboxyamino)nonanoate => Dethiobiotin. 8-Amino-7-(carboxyamino)nonanoate + ATP <=> Dethiobiotin + ADP + Orthophosphate (R12934, EC 6.3.3.3). Catalysed by dethiobiotin synthetase: bioD.
- Chorismate => 4-Amino-4-deoxychorismate. Chorismate + L-Glutamine <=> 4-Amino-4-deoxychorismate + L-Glutamate (R01716, EC 2.6.1.85). Catalysed by para-aminobenzoate synthetase component I: pabB (HGP31_22895); para-aminobenzoate synthetase: pabB (HGP31_16690).
- 4-Amino-4-deoxychorismate => 4-Aminobenzoate. 4-Amino-4-deoxychorismate <=> 4-Aminobenzoate + Pyruvate (R05553, EC 4.1.3.38). Catalysed by 4-amino-4-deoxychorismate lyase: pabC (HGP31_23915).
- Phylloquinone => Phylloquinol. Phylloquinone + NADH + H+ <=> Phylloquinol + NAD+ (R03816, EC 1.6.5.2). Catalysed by NAD(P)H dehydrogenase (quinone): HGP31_15840; NAD(P)H dehydrogenase (quinone): HGP31_12280, wrbA (HGP31_24300); NAD(P)H dehydrogenase (quinone): HGP31_15230.
- Heme => Heme O. Heme + H2O + trans,trans-Farnesyl diphosphate <=> Heme O + Diphosphate (R07411, EC 2.5.1.141). Catalysed by heme o synthase: HGP31_00935, HGP31_05050.
- Heme O => Heme A. Heme O + H2O + 2 Acceptor <=> Heme A + 2 Reduced acceptor (R07412, EC 1.17.99.9). Catalysed by heme a synthase: HGP31_00940.
- GTP => 7,8-Dihydroneopterin 3'-triphosphate. GTP + H2O <=> 7,8-Dihydroneopterin 3'-triphosphate + Formate (R00424, EC 3.5.4.16). Catalysed by GTP cyclohydrolase IA: folE; GTP cyclohydrolase IB: HGP31_00425.
- 7,8-Dihydroneopterin 3'-triphosphate => 6-Pyruvoyltetrahydropterin. 7,8-Dihydroneopterin 3'-triphosphate <=> 6-Pyruvoyltetrahydropterin + Triphosphate (R04286, EC 4.2.3.12). Catalysed by 6-pyruvoyltetrahydropterin/6-carboxytetrahydropterin synthase: queD (HGP31_21825).
- 4-Methyl-5-(2-phosphooxyethyl)thiazole + 4-Amino-5-hydroxymethyl-2-methylpyrimidine diphosphate => Thiamin monophosphate. 4-Amino-5-hydroxymethyl-2-methylpyrimidine diphosphate + 4-Methyl-5-(2-phosphooxyethyl)thiazole <=> Diphosphate + Thiamin monophosphate (R03223, EC 2.5.1.3). Catalysed by thiamine-phosphate pyrophosphorylase: HGP31_27520.
- Menaquinone => Menaquinol. Menaquinone + H+ + NADH <=> Menaquinol + NAD+ (R02964, EC 1.6.5.2). Catalysed by NAD(P)H dehydrogenase (quinone): HGP31_15840; NAD(P)H dehydrogenase (quinone): HGP31_12280, wrbA; NAD(P)H dehydrogenase (quinone): HGP31_15230.
- NAD+ => NADP+. ATP + NAD+ <=> ADP + NADP+ (R00104, EC 2.7.1.23). Catalysed by NAD+ kinase: HGP31_14450.
- Dihydrofolate <=> Folate. Dihydrofolate + NAD+ <=> Folate + NADH + H+ (R02235, EC 1.5.1.3). Catalysed by dihydrofolate reductase: HGP31_29585.
- Folate => Tetrahydrofolate. Tetrahydrofolate + 2 NAD+ <=> Folate + 2 NADH + 2 H+ (R00937, EC 1.5.1.3). Catalysed by dihydrofolate reductase: HGP31_29585.
- Tetrahydrofolate <=> THF-L-glutamate. ATP + Tetrahydrofolate + L-Glutamate <=> ADP + Orthophosphate + THF-L-glutamate (R00942, EC 6.3.2.17). Catalysed by dihydrofolate synthase / folylpolyglutamate synthase: folC.
- Folate => Tetrahydrofolate. Tetrahydrofolate + 2 NADP+ <=> Folate + 2 NADPH + 2 H+ (R00940, EC 1.5.1.3). Catalysed by dihydrofolate reductase: HGP31_29585.
- Dihydrofolate <=> Folate. Dihydrofolate + NADP+ <=> Folate + NADPH + H+ (R02236, EC 1.5.1.3). Catalysed by dihydrofolate reductase: HGP31_29585.
- UDP-glucuronate <=> UDP-D-galacturonate (R01385, EC 5.1.3.6). Catalysed by UDP-glucuronate 4-epimerase: HGP31_17525.
- 4-Amino-5-hydroxymethyl-2-methylpyrimidine => 4-Amino-2-methyl-5-(phosphooxymethyl)pyrimidine. ATP + 4-Amino-5-hydroxymethyl-2-methylpyrimidine <=> ADP + 4-Amino-2-methyl-5-(phosphooxymethyl)pyrimidine (R03471, EC 2.7.1.49). Catalysed by hydroxymethylpyrimidine/phosphomethylpyrimidine kinase: HGP31_27515.
- Enzyme N6-(dihydrolipoyl)lysine <=> Enzyme N6-(lipoyl)lysine. Enzyme N6-(dihydrolipoyl)lysine + NAD+ <=> Enzyme N6-(lipoyl)lysine + NADH + H+ (R07618, EC 1.8.1.4). Catalysed by dihydrolipoyl dehydrogenase: lpdA (HGP31_00470), lpdA (HGP31_08610), lpdA (HGP31_14020).
- Pyridoxal <=> Pyridoxal phosphate. ATP + Pyridoxal <=> ADP + Pyridoxal phosphate (R00174, EC 2.7.1.35). Catalysed by pyridoxine kinase: pdxY (HGP31_00400).
- L-Methionine => S-Adenosyl-L-methionine. Orthophosphate + Diphosphate + S-Adenosyl-L-methionine <=> ATP + L-Methionine + H2O (R00177, EC 2.5.1.6). Catalysed by S-adenosylmethionine synthetase: HGP31_29115.
- Nicotinate => Nicotinate D-ribonucleotide. Nicotinate D-ribonucleotide + Diphosphate + ADP + Orthophosphate <=> Nicotinate + 5-Phospho-alpha-D-ribose 1-diphosphate + ATP + H2O + H+ (R01724, EC 6.3.4.21). Catalysed by nicotinate phosphoribosyltransferase: pncB (HGP31_03005).
- Cob(I)alamin => Cobamide coenzyme. ATP + Cob(I)alamin <=> Triphosphate + Cobamide coenzyme (R01492, EC 2.5.1.17). Catalysed by cob(I)alamin adenosyltransferase: HGP31_25010; cob(I)alamin adenosyltransferase: cobO.
- Pyridoxine <=> Pyridoxine phosphate. ATP + Pyridoxine <=> ADP + Pyridoxine phosphate (R01909, EC 2.7.1.35). Catalysed by pyridoxine kinase: pdxY.
- 3-(4-Hydroxyphenyl)pyruvate => Homogentisate. 3-(4-Hydroxyphenyl)pyruvate + Oxygen <=> Homogentisate + CO2 (R02521, EC 1.13.11.27). Catalysed by 4-hydroxyphenylpyruvate dioxygenase: hppD (HGP31_16630).
- L-Cysteine => [Enzyme]-S-sulfanylcysteine. [Enzyme]-cysteine + L-Cysteine <=> [Enzyme]-S-sulfanylcysteine + L-Alanine (R07460, EC 2.8.1.7). Catalysed by cysteine desulfurase: HGP31_05325, HGP31_22320.
- Reduced FMN => Dimethylbenzimidazole. Reduced FMN + Oxygen <=> Dimethylbenzimidazole + D-Erythrose 4-phosphate + H2O (R09083, EC 1.13.11.79). Catalysed by 5,6-dimethylbenzimidazole synthase: bluB (HGP31_08740).
- 7,8-Dihydrobiopterin => Tetrahydrobiopterin. Tetrahydrobiopterin + NADP+ <=> 7,8-Dihydrobiopterin + NADPH + H+ (R11765, EC 1.5.1.3). Catalysed by dihydrofolate reductase: HGP31_29585.
- THF-polyglutamate <=> THF-polyglutamate. ATP + THF-polyglutamate(n) + L-Glutamate <=> ADP + Orthophosphate + THF-polyglutamate(n+1) (R04241, EC 6.3.2.17). Catalysed by dihydrofolate synthase / folylpolyglutamate synthase: folC.

The pathway described above: Biosynthesis of cofactors - Pseudomonas umsongensis
KEGG pathway pum01240

Modules complete in this genome
- Riboflavin biosynthesis, plants and bacteria, GTP => riboflavin/FMN/FAD (M00125)
- Tetrahydrofolate biosynthesis, GTP => THF (M00126)
- Adenine ribonucleotide biosynthesis, IMP => ADP,ATP (M00049)
- Pyrimidine ribonucleotide biosynthesis, UMP => UDP/UTP,CDP/CTP (M00052)
- NAD biosynthesis, aspartate => quinolinate => NAD (M00115)
- Ubiquinone biosynthesis, prokaryotes, chorismate (+ polyprenyl-PP) => ubiquinol (M00117)
- Glutathione biosynthesis, glutamate => glutathione (M00118)
- Coenzyme A biosynthesis, pantothenate => CoA (M00120)
- Heme biosynthesis, plants and bacteria, glutamate => heme (M00121)
- Cobalamin biosynthesis, cobyrinate a,c-diamide => cobalamin (M00122)
- Biotin biosynthesis, pimeloyl-ACP/CoA => biotin (M00123)
- Pyridoxal phosphate biosynthesis, erythrose-4P => pyridoxal-P (M00124)
- Pimeloyl-ACP biosynthesis, BioC-BioH pathway, malonyl-ACP => pimeloyl-ACP (M00572)
- Siroheme biosynthesis, glutamyl-tRNA => siroheme (M00846)
- Lipoic acid biosynthesis, plants and bacteria, octanoyl-ACP => dihydrolipoyl-E2/H (M00881)
- Molybdenum cofactor biosynthesis, GTP => molybdenum cofactor (M00880)
